A KEGG organism pathway
Organism: Bacillus cereus ATCC 14579 (Prokaryotes > Bacteria > Bacilli > Bacillus)
The steps and any description are KEGG's general ones. This genome's genes are matched to them by orthology.

[Reactions]
- L-Tyrosine <=> 3-(4-Hydroxyphenyl)pyruvate. L-Tyrosine + 2-Oxoglutarate <=> 3-(4-Hydroxyphenyl)pyruvate + L-Glutamate (R00734, EC 2.6.1.1, 2.6.1.9). Catalysed by aspartate aminotransferase: BC1546; histidinol-phosphate aminotransferase: BC1518, BC2940.
- Prephenate => 3-(4-Hydroxyphenyl)pyruvate. Prephenate + NAD+ <=> 3-(4-Hydroxyphenyl)pyruvate + CO2 + NADH + H+ (R01728, EC 1.3.1.12). Catalysed by prephenate dehydrogenase: BC2939.

This pathway is Novobiocin biosynthesis - Bacillus cereus ATCC 14579.
KEGG pathway bce00401
Class: Metabolism > Biosynthesis of other secondary metabolites
